Cardiolipin Biosynthesis CL(i-12:0/i-16:0/18:2(9Z,11Z)/i-22:0) (SMP0052371, PW053279)

Organism: Homo sapiens
Category: Disease

Summary
Cardiolipin (CL) is an important component of the inner mitochondrial membrane where it constitutes about 20% of the total lipid composition. It is essential for the optimal function of numerous enzymes that are involved in mitochondrial energy metabolism. (Wikipedia) Cardiolipin biosynthesis occurs mainly in the mitochondria, but there also exists an alternative synthesis route for CDP-diacylglycerol that takes place in the endoplasmic reticulum. This second route may supplement this pathway. All membrane-localized enzymes are coloured dark green in the image. First, dihydroxyacetone phosphate (or glycerone phosphate) from glycolysis is used by the cytosolic enzyme glycerol-3-phosphate dehydrogenase [NAD(+)] to synthesize sn-glycerol 3-phosphate. Second, the mitochondrial outer membrane enzyme glycerol-3-phosphate acyltransferase esterifies an acyl-group to the sn-1 position of sn-glycerol 3-phosphate to form 1-acyl-sn-glycerol 3-phosphate (lysophosphatidic acid or LPA). Third, the enzyme 1-acyl-sn-glycerol-3-phosphate acyltransferase converts LPA into phosphatidic acid (PA or 1,2-diacyl-sn-glycerol 3-phosphate) by esterifying an acyl-group to the sn-2 position of the glycerol backbone. PA is then transferred to the inner mitochondrial membrane to continue cardiolipin synthesis. Fourth, magnesium-dependent phosphatidate cytidylyltransferase catalyzes the conversion of PA into CDP-diacylglycerol. Fifth, CDP-diacylglycerol--glycerol-3-phosphate 3-phosphatidyltransferase synthesizes phosphatidylglycerophosphate (PGP). Sixth, phosphatidylglycerophosphatase and protein-tyrosine phosphatase dephosphorylates PGP to form phosphatidylglycerol (PG). Last, cardiolipin synthase catalyzes the synthesis of cardiolipin by transferring a phosphatidyl group from a second CDP-diacylglycerol to PG. It requires a divalent metal cation cofactor. Newly synthesized cardiolipins undergo remodeling, a process carried out by the enzyme tafazzin. A mutated tafazzin gene disrupts this post-synthetic remodeling and causes Barth syndrome (BTHS), an X-linked human disease (PMID: 16973164). BTHS patients seem to lack acyl specificity and consequently, many potential cardiolipin species can exist (PMID: 16226238).

Reactions and transport
1. NADH + Dihydroxyacetone phosphate + Hydrogen Ion => NAD + Glycerol 3-phosphate; catalyst: Glycerol-3-phosphate dehydrogenase [NAD(+)], cytoplasmic (GPD1)
2. Isododecanoyl-CoA + Glycerol 3-phosphate => Coenzyme A + LPA(i-12:0/0:0); catalyst: Glycerol-3-phosphate acyltransferase 1, mitochondrial (GPAM)
3. LPA(i-12:0/0:0) + Isohexadecanoyl-CoA => Coenzyme A + PA(i-12:0/i-16:0); catalyst: 1-acyl-sn-glycerol-3-phosphate acyltransferase epsilon (AGPAT5)
4. Cytidine triphosphate + PA(i-12:0/i-16:0) => CDP-DG(i-12:0/i-16:0) + Pyrophosphate; catalyst: Phosphatidate cytidylyltransferase 2 (CDS2); EC 2.7.7.41
5. CDP-DG(i-12:0/i-16:0) + Glycerol 3-phosphate => Cytidine monophosphate + PGP(i-12:0/i-16:0); catalyst: CDP-diacylglycerol--glycerol-3-phosphate 3-phosphatidyltransferase, mitochondrial (PGS1); EC 2.7.8.5
6. Water + PGP(i-12:0/i-16:0) => PG(i-12:0/i-16:0) + Phosphate; catalyst: Phosphatidylglycerophosphatase and protein-tyrosine phosphatase 1 (PTPMT1)
7. CDP-DG(18:2(9Z,11Z)/i-22:0) + PG(i-12:0/i-16:0) => Cytidine monophosphate + CL(i-12:0/i-16:0/18:2(9Z,11Z)/i-22:0); catalyst: Cardiolipin synthase (CRLS1)

Linked pathways
Glycolysis via Dihydroxyacetone phosphate

Proteins
Phosphatidate cytidylyltransferase 2 (CDS2, O95674); Cardiolipin synthase (CRLS1, Q9UJA2); CDP-diacylglycerol--glycerol-3-phosphate 3-phosphatidyltransferase, mitochondrial (PGS1, Q32NB8); Glycerol-3-phosphate acyltransferase 1, mitochondrial (GPAM, Q9HCL2); Glycerol-3-phosphate dehydrogenase [NAD(+)], cytoplasmic (GPD1, P21695); Phosphatidylglycerophosphatase and protein-tyrosine phosphatase 1 (PTPMT1, Q8WUK0); 1-acyl-sn-glycerol-3-phosphate acyltransferase epsilon (AGPAT5, Q9NUQ2)

Metabolites
CDP-DG(18:2(9Z,11Z)/i-22:0); CDP-DG(i-12:0/i-16:0); CL(i-12:0/i-16:0/18:2(9Z,11Z)/i-22:0); Coenzyme A; Cytidine monophosphate; Cytidine triphosphate; Dihydroxyacetone phosphate; Glycerol 3-phosphate; Hydrogen Ion; Isododecanoyl-CoA; Isohexadecanoyl-CoA; LPA(i-12:0/0:0); NAD; NADH; PA(i-12:0/i-16:0); PG(i-12:0/i-16:0); PGP(i-12:0/i-16:0); Phosphate; Pyrophosphate; Water

References
PMID 16678169, PMID 21173190, PMID 22409430, PMID 18238778, PMID 16460752, PMID 24549054, PMID 7772607, PMID 14702039, PMID 17974005